Chlorocyclohexane and chlorobenzene degradation - Bradyrhizobium sp. I71
KEGG pathway brai00361
Organism: Bradyrhizobium sp. I71 (Prokaryotes > Bacteria > Alphaproteobacteria > Bradyrhizobium)
The steps and any description are KEGG's general ones. This genome's genes are matched to them by orthology.
Only part of this genome's gene assignments is listed here.
Class: Metabolism > Xenobiotics biodegradation and metabolism

## Reactions
- 2-Chloromaleylacetate => 2-Maleylacetate. 2-Chloromaleylacetate + NADH <=> 2-Maleylacetate + NAD+ + Cl- (R05355, EC 1.3.1.32). Catalysed by maleylacetate reductase: FJV43_15070, FJV43_30180.
- 2,5-Dichloro-carboxymethylenebut-2-en-4-olide => 2,5-Dichloro-4-oxohex-2-enedioate. 2,5-Dichloro-carboxymethylenebut-2-en-4-olide + H2O <=> 2,5-Dichloro-4-oxohex-2-enedioate (R06835, EC 3.1.1.45). Catalysed by carboxymethylenebutenolidase: FJV43_15720, FJV43_25610.
- 2,5-Dichloro-4-oxohex-2-enedioate => 2-Chloro-3-oxoadipate. 2,5-Dichloro-4-oxohex-2-enedioate + 2 NADH + 2 H+ <=> 2-Chloro-3-oxoadipate + Hydrochloric acid + 2 NAD+ (R06848, EC 1.3.1.32). Catalysed by maleylacetate reductase: FJV43_15070, FJV43_30180.
- Chloroacetic acid => Glycolate. Chloroacetic acid + H2O <=> Glycolate + Hydrochloric acid (R05287, EC 3.8.1.2). Catalysed by 2-haloacid dehalogenase: FJV43_34695.
- cis-2-Chloro-4-carboxymethylenebut-2-en-1,4-olide => 2-Chloromaleylacetate. cis-2-Chloro-4-carboxymethylenebut-2-en-1,4-olide + H2O <=> 2-Chloromaleylacetate (R05511, EC 3.1.1.45). Catalysed by carboxymethylenebutenolidase: FJV43_15720, FJV43_25610.
- trans-4-Carboxymethylenebut-2-en-4-olide => 2-Maleylacetate. trans-4-Carboxymethylenebut-2-en-4-olide + H2O <=> 2-Maleylacetate (R06838, EC 3.1.1.45). Catalysed by carboxymethylenebutenolidase: FJV43_15720, FJV43_25610.
- cis-4-Carboxymethylenebut-2-en-4-olide => 2-Maleylacetate. cis-4-Carboxymethylenebut-2-en-4-olide + H2O <=> 2-Maleylacetate (R03893, EC 3.1.1.45). Catalysed by carboxymethylenebutenolidase: FJV43_15720, FJV43_25610.
- Protoanemonin => cis-Acetylacrylate. Protoanemonin + H2O <=> cis-Acetylacrylate (R05510, EC 3.1.1.45). Catalysed by carboxymethylenebutenolidase: FJV43_15720, FJV43_25610.
- 4-Chlorocatechol => 5-Chloro-2-hydroxymuconic semialdehyde. 4-Chlorocatechol + Oxygen <=> 5-Chloro-2-hydroxymuconic semialdehyde (R05406, EC 1.13.11.2). Catalysed by catechol 2,3-dioxygenase: FJV43_14950.
- 2,3,5-Trichlorodienelactone => 2,3,5-Trichloromaleylacetate. 2,3,5-Trichlorodienelactone + H2O <=> 2,3,5-Trichloromaleylacetate (R09136, EC 3.1.1.45). Catalysed by carboxymethylenebutenolidase: FJV43_15720, FJV43_25610.
- 2,3,5-Trichloromaleylacetate => 2,4-Dichloro-3-oxoadipate. 2,3,5-Trichloromaleylacetate + 2 NADH + 2 H+ <=> 2,4-Dichloro-3-oxoadipate + 2 NAD+ + Hydrochloric acid (R09137, EC 1.3.1.32). Catalysed by maleylacetate reductase: FJV43_15070, FJV43_30180.
- 2,3,5-Trichloromaleylacetate => 2,4-Dichloro-3-oxoadipate. 2,3,5-Trichloromaleylacetate + 2 NADPH + 2 H+ <=> 2,4-Dichloro-3-oxoadipate + 2 NADP+ + Hydrochloric acid (R09138, EC 1.3.1.32). Catalysed by maleylacetate reductase: FJV43_15070, FJV43_30180.
